Pathway: Metabolic pathways - Thermogladius calderae (part 3 of 3)
KEGG pathway thg01100
Organism: Thermogladius calderae (Prokaryotes > Archaea > Thermoproteota > Thermogladius)
Derived from the reference map by orthology, which does not show that the pathway is active here.

Further reactions
- Ubiquinone + NADH + H+ => Ubiquinol + NAD+. Ubiquinone + NADH + H+ + 4 H+ <=> Ubiquinol + NAD+ + 4 H+ (R11945, EC 7.1.1.2). Catalysed by NADH-quinone oxidoreductase subunit D: TCELL_0607; NADH-quinone oxidoreductase subunit H: TCELL_1265; NADH-quinone oxidoreductase subunit I: TCELL_1274; NADH-quinone oxidoreductase subunit L: TCELL_0897; NADH-quinone oxidoreductase subunit N: TCELL_0898; NAD(P)H-quinone oxidoreductase subunit 4L: TCELL_0896.
- D-Ribose 5-phosphate <=> 5-Phospho-alpha-D-ribose 1-diphosphate. ATP + D-Ribose 5-phosphate <=> AMP + 5-Phospho-alpha-D-ribose 1-diphosphate (R01049, EC 2.7.6.1). Catalysed by ribose-phosphate pyrophosphokinase: TCELL_0070, TCELL_0790.
- (Glc)3 (GlcNAc)2 (Man)9 (PP-Dol)1 + Protein asparagine <=> Dolichyl diphosphate + (Glc)3 (GlcNAc)2 (Man)9 (Asn)1. Protein asparagine + G00008 <=> Dolichyl diphosphate + G00009 (R05976, EC 2.4.99.18). Catalysed by dolichyl-diphosphooligosaccharide---protein glycosyltransferase: TCELL_1363.
- ADP + Orthophosphate <=> ATP + H2O. ATP + H2O <=> ADP + Orthophosphate (R00086, EC 3.6.1.15). Catalysed by nucleoside-triphosphatase: TCELL_0057.
- 2-Oxoadipate <=> Glutaryl-CoA. 2-Oxoadipate + CoA + NAD+ <=> Glutaryl-CoA + CO2 + NADH + H+ (R01933, EC 1.2.1.-). Catalysed by dihydrolipoyl dehydrogenase: TCELL_0806.
- Octanoic acid <=> [Lipoyl-carrier protein E2]-N6-octanoyl-L-lysine. ATP + Octanoic acid + Lipoyl-carrier protein E2 <=> [Lipoyl-carrier protein E2]-N6-octanoyl-L-lysine + AMP + Diphosphate (R12429, EC 6.3.1.20). Catalysed by lipoate---protein ligase: TCELL_1336, TCELL_1337.
- 3-Oxopropanoate <=> beta-Alanine. beta-Alanine + 2-Oxoglutarate <=> 3-Oxopropanoate + L-Glutamate (R00908, EC 2.6.1.19). Catalysed by 4-aminobutyrate aminotransferase: TCELL_0957, TCELL_1295.
- 2-Oxoglutarate <=> L-Glutamate. 2 L-Glutamate + NADP+ <=> L-Glutamine + 2-Oxoglutarate + NADPH + H+ (R00114, EC 1.4.1.13). Catalysed by glutamate synthase (NADPH) small chain: TCELL_0991, TCELL_1118.
- 2-Oxoglutarate <=> L-Glutamate. L-Glutamate + NAD+ + H2O <=> 2-Oxoglutarate + Ammonia + NADH + H+ (R00243, EC 1.4.1.3). Catalysed by glutamate dehydrogenase (NAD(P)+): TCELL_0744.
- (4R)-4-Hydroxy-2-oxoglutarate <=> L-erythro-4-Hydroxyglutamate. L-erythro-4-Hydroxyglutamate + 2-Oxoglutarate <=> (4R)-4-Hydroxy-2-oxoglutarate + L-Glutamate (R05052, EC 2.6.1.1). Catalysed by aspartate aminotransferase: TCELL_1077.
- Glycine <=> L-2-Amino-3-oxobutanoic acid. Acetyl-CoA + Glycine <=> CoA + L-2-Amino-3-oxobutanoic acid (R00371, EC 2.3.1.29). Catalysed by glycine C-acetyltransferase: TCELL_0435.
- Ammonia <=> Carbamoyl phosphate. ATP + Ammonia + HCO3- <=> ADP + Carbamoyl phosphate + H2O (R00150, EC 2.7.2.2). Catalysed by carbamate kinase: TCELL_1369.
- Acetate <=> Acetyl-CoA. ATP + Acetate + CoA <=> ADP + Acetyl-CoA + Orthophosphate (R00229, EC 6.2.1.13). Catalysed by acetate---CoA ligase (ADP-forming) subunit alpha: TCELL_0067, TCELL_0712; acetate---CoA ligase (ADP-forming) subunit beta: TCELL_0066.
- L-Cysteate <=> 3-Sulfopyruvate. L-Cysteate + 2-Oxoglutarate <=> 3-Sulfopyruvate + L-Glutamate (R02433, EC 2.6.1.1). Catalysed by aspartate aminotransferase: TCELL_1077.
- 3-Sulfinylpyruvate <=> 3-Sulfino-L-alanine. 3-Sulfino-L-alanine + 2-Oxoglutarate <=> 3-Sulfinylpyruvate + L-Glutamate (R02619, EC 2.6.1.1). Catalysed by aspartate aminotransferase: TCELL_1077.
- Mercaptopyruvate <=> L-Cysteine. L-Cysteine + 2-Oxoglutarate <=> Mercaptopyruvate + Glutamate (R00896, EC 2.6.1.1). Catalysed by aspartate aminotransferase: TCELL_1077.
- Phosphoenolpyruvate <=> Pyruvate. Nucleoside triphosphate + Pyruvate <=> NDP + Phosphoenolpyruvate (R02320, EC 2.7.1.40). Catalysed by pyruvate kinase: TCELL_0262.
- 2-Oxoglutarate <=> Succinyl-CoA. 2-Oxoglutarate + CoA + NAD+ <=> Succinyl-CoA + CO2 + NADH + H+ (R08549, EC 1.2.1.105). Catalysed by dihydrolipoyl dehydrogenase: TCELL_0806.
- 5'-Methylthioadenosine <=> 5'-S-Methyl-5'-thioinosine. 5'-Methylthioadenosine + H2O <=> 5'-S-Methyl-5'-thioinosine + Ammonia (R09660, EC 3.5.4.31). Catalysed by 5-methylthioadenosine/S-adenosylhomocysteine deaminase: TCELL_0639, TCELL_1171, TCELL_1371.
- (S)-3-Hydroxyisobutyrate <=> (S)-Methylmalonate semialdehyde. (S)-3-Hydroxyisobutyrate + NAD+ <=> (S)-Methylmalonate semialdehyde + NADH + H+ (R05066, EC 1.1.1.31). Catalysed by 3-hydroxyisobutyrate dehydrogenase: TCELL_1377.
- Itaconate <=> Itaconyl-CoA. ATP + Itaconate + CoA <=> ADP + Orthophosphate + Itaconyl-CoA (R02404, EC 6.2.1.5). Catalysed by succinyl-CoA synthetase alpha subunit: TCELL_0724; succinyl-CoA synthetase beta subunit: TCELL_0723.
- GDP <=> GTP. GTP + Pyruvate <=> GDP + Phosphoenolpyruvate (R00430, EC 2.7.1.40). Catalysed by pyruvate kinase: TCELL_0262.
- GTP <=> 3',5'-Cyclic GMP. GTP <=> 3',5'-Cyclic GMP + Diphosphate (R00434, EC 4.6.1.1). Catalysed by adenylate cyclase, class 2: TCELL_0594.
- 3',5'-Cyclic GMP <=> GMP. 3',5'-Cyclic GMP + H2O <=> GMP (R01234, EC 3.1.4.17). Catalysed by 3',5'-cyclic-nucleotide phosphodiesterase: TCELL_1094, TCELL_1244.
- dGTP <=> dGMP. dGTP + H2O <=> dGMP + Diphosphate (R01855, EC 3.6.1.-). Catalysed by XTP/dITP diphosphohydrolase: TCELL_0555.
- GTP <=> 7,8-Dihydroneopterin 2',3'-cyclic phosphate. GTP + H2O <=> 7,8-Dihydroneopterin 2',3'-cyclic phosphate + Formate + Diphosphate (R10348, EC 3.5.4.39). Catalysed by GTP cyclohydrolase IV: TCELL_0826.
- 7,8-Dihydroneopterin 2',3'-cyclic phosphate <=> Dihydroneopterin phosphate. 7,8-Dihydroneopterin 2',3'-cyclic phosphate + H2O <=> Dihydroneopterin phosphate (R10344, EC 3.1.4.56). Catalysed by 7,8-dihydroneopterin 2',3'-cyclic phosphate phosphodiesterase: TCELL_0923.
- 7,8-Dihydroneopterin 2',3'-cyclic phosphate <=> 7,8-Dihydroneopterin 2'-phosphate. 7,8-Dihydroneopterin 2',3'-cyclic phosphate + H2O <=> 7,8-Dihydroneopterin 2'-phosphate (R10345, EC 3.1.4.56). Catalysed by 7,8-dihydroneopterin 2',3'-cyclic phosphate phosphodiesterase: TCELL_0923.
- GTP <=> dGTP. GTP + Formate <=> dGTP + CO2 + H2O (R11633, EC 1.1.98.6). Catalysed by ribonucleoside-triphosphate reductase (formate): TCELL_0372.
- Folinic acid <=> 5,10-Methenyltetrahydrofolate. ATP + Folinic acid + H+ <=> ADP + Orthophosphate + 5,10-Methenyltetrahydrofolate (R02301, EC 6.3.3.2). Catalysed by 5-formyltetrahydrofolate cyclo-ligase: TCELL_0914.
- Adenylyl sulfate <=> P1,P4-Bis(5'-adenosyl)tetraphosphate. Adenylyl sulfate + ATP <=> Sulfate + P1,P4-Bis(5'-adenosyl)tetraphosphate (R01618, EC 2.7.7.53). Catalysed by ATP adenylyltransferase: TCELL_0232.
- AMP <=> Adenine. AMP + Diphosphate <=> Adenine + 5-Phospho-alpha-D-ribose 1-diphosphate (R00190, EC 2.4.2.7). Catalysed by adenine phosphoribosyltransferase: TCELL_0236.
- P1,P4-Bis(5'-adenosyl)tetraphosphate <=> ADP. ADP + ATP <=> Orthophosphate + P1,P4-Bis(5'-adenosyl)tetraphosphate (R00126, EC 2.7.7.53). Catalysed by ATP adenylyltransferase: TCELL_0232.
- ATP <=> 3',5'-Cyclic AMP. ATP <=> 3',5'-Cyclic AMP + Diphosphate (R00089, EC 4.6.1.1). Catalysed by adenylate cyclase, class 2: TCELL_0594.
- 3',5'-Cyclic AMP <=> AMP. 3',5'-Cyclic AMP + H2O <=> AMP (R00191, EC 3.1.4.17). Catalysed by 3',5'-cyclic-nucleotide phosphodiesterase: TCELL_1094, TCELL_1244.
- dATP <=> dADP. dATP + Pyruvate <=> dADP + Phosphoenolpyruvate (R01138, EC 2.7.1.40). Catalysed by pyruvate kinase: TCELL_0262.
- dADP <=> dAMP. ATP + dAMP <=> ADP + dADP (R01547, EC 2.7.4.3). Catalysed by adenylate kinase: TCELL_0671; adenylate kinase: TCELL_0511.
- ATP <=> dATP. ATP + Formate <=> dATP + CO2 + H2O (R11634, EC 1.1.98.6). Catalysed by ribonucleoside-triphosphate reductase (formate): TCELL_0372.
- 1-(5'-Phosphoribosyl)-5-amino-4-imidazolecarboxamide <=> 5-Amino-4-imidazolecarboxyamide. 1-(5'-Phosphoribosyl)-5-amino-4-imidazolecarboxamide + Diphosphate <=> 5-Amino-4-imidazolecarboxyamide + 5-Phospho-alpha-D-ribose 1-diphosphate (R04378, EC 2.4.2.7). Catalysed by adenine phosphoribosyltransferase: TCELL_0236.
- Hypoxanthine <=> Adenine. Adenine + H2O <=> Hypoxanthine + Ammonia (R01244, EC 3.5.4.2). Catalysed by adenine deaminase: TCELL_0099, TCELL_0640.
- 2-Oxobutanoate <=> Propanoyl-CoA. 2 Oxidized ferredoxin + 2-Oxobutanoate + CoA <=> 2 Reduced ferredoxin + Propanoyl-CoA + CO2 + 2 H+ (R01199, EC 1.2.7.1). Catalysed by pyruvate ferredoxin oxidoreductase alpha subunit: TCELL_0309, TCELL_1236; pyruvate ferredoxin oxidoreductase beta subunit: TCELL_0310, TCELL_1237; pyruvate ferredoxin oxidoreductase delta subunit: TCELL_0308, TCELL_1235; pyruvate ferredoxin oxidoreductase gamma subunit: TCELL_0307, TCELL_1234.
- D-Fructose 1-phosphate <=> Glycerone phosphate. D-Fructose 1-phosphate <=> Glycerone phosphate + D-Glyceraldehyde (R02568, EC 4.1.2.13). Catalysed by fructose 1,6-bisphosphate aldolase/phosphatase: TCELL_0264; fructose-bisphosphate aldolase, class I: TCELL_1407.
- beta-D-Glucose <=> beta-D-Glucose 6-phosphate. ATP + beta-D-Glucose <=> ADP + beta-D-Glucose 6-phosphate (R01600, EC 2.7.1.2). Catalysed by glucokinase: TCELL_0855.
- Cytidine <=> Uridine. Cytidine + H2O <=> Uridine + Ammonia (R01878, EC 3.5.4.5). Catalysed by cytidine deaminase: TCELL_0817.
- CDP <=> CMP. ATP + CMP <=> ADP + CDP (R00512, EC 2.7.4.25). Catalysed by CMP/dCMP kinase: TCELL_0351.
- dCTP <=> dUTP. dCTP + H2O <=> dUTP + Ammonia (R02325, EC 3.5.4.13). Catalysed by dCTP deaminase: TCELL_0369.
- dUDP <=> dUMP. ATP + dUMP <=> ADP + dUDP (R02098, EC 2.7.4.9). Catalysed by dTMP kinase: TCELL_0121.
- dUTP <=> UTP. UTP + Formate <=> dUTP + CO2 + H2O (R11635, EC 1.1.98.6). Catalysed by ribonucleoside-triphosphate reductase (formate): TCELL_0372.
- CTP <=> dCTP. CTP + Formate <=> dCTP + CO2 + H2O (R11636, EC 1.1.98.6). Catalysed by ribonucleoside-triphosphate reductase (formate): TCELL_0372.
- L-Serine <=> L-Cysteine. L-Serine + Hydrogen sulfide <=> L-Cysteine + H2O (R00891, EC 4.2.1.22). Catalysed by cysteine synthase / O-phosphoserine sulfhydrylase / cystathionine beta-synthase: TCELL_0171.
- L-Serine <=> 5,10-Methylenetetrahydromethanopterin. L-Serine + 5,6,7,8-Tetrahydromethanopterin <=> 5,10-Methylenetetrahydromethanopterin + Glycine + H2O (R09099, EC 2.1.2.1). Catalysed by glycine hydroxymethyltransferase: TCELL_0801.
- Hydroxyproline <=> L-1-Pyrroline-3-hydroxy-5-carboxylate. Hydroxyproline + NAD+ <=> L-1-Pyrroline-3-hydroxy-5-carboxylate + NADH + H+ (R03291, EC 1.5.1.2). Catalysed by pyrroline-5-carboxylate reductase: TCELL_1182.
- Hydroxyproline <=> L-1-Pyrroline-3-hydroxy-5-carboxylate. Hydroxyproline + NADP+ <=> L-1-Pyrroline-3-hydroxy-5-carboxylate + NADPH + H+ (R03293, EC 1.5.1.2). Catalysed by pyrroline-5-carboxylate reductase: TCELL_1182.
- alpha-D-Ribose 1-phosphate <=> D-Ribose 5-phosphate (R01057, EC 5.4.2.2, 5.4.2.7). Catalysed by phosphomannomutase / phosphoglucomutase: TCELL_0030, TCELL_0943; phosphopentomutase: TCELL_1240.
- UMP <=> Uracil. UMP + Diphosphate <=> Uracil + 5-Phospho-alpha-D-ribose 1-diphosphate (R00966, EC 2.4.2.9). Catalysed by uracil phosphoribosyltransferase: TCELL_1242, TCELL_1347.
- Riboflavin <=> FMN. CTP + Riboflavin <=> CDP + FMN (R08574, EC 2.7.1.161). Catalysed by riboflavin kinase, archaea type: TCELL_0600.
- Thiamin diphosphate <=> Thiamin monophosphate. Thiamin diphosphate + H2O <=> Thiamin monophosphate + Orthophosphate (R00615, EC 3.6.1.15). Catalysed by nucleoside-triphosphatase: TCELL_0057.
- Thiamin diphosphate <=> Thiamin triphosphate. Thiamin diphosphate + ADP <=> Thiamin triphosphate + AMP (R11319, EC 2.7.4.3). Catalysed by adenylate kinase: TCELL_0671.
- Inositol 1-phosphate <=> myo-Inositol. Inositol 1-phosphate + H2O <=> myo-Inositol + Orthophosphate (R01185, EC 3.1.3.25). Catalysed by myo-inositol-1(or 4)-monophosphatase: TCELL_0104.
- O-Succinyl-L-homoserine <=> 2-Oxobutanoate. O-Succinyl-L-homoserine + H2O <=> 2-Oxobutanoate + Succinate + Ammonia (R00999, EC 2.5.1.48). Catalysed by cystathionine gamma-synthase: TCELL_0779.
- O-Succinyl-L-homoserine <=> L-Homocysteine. O-Succinyl-L-homoserine + Hydrogen sulfide <=> L-Homocysteine + Succinate (R01288, EC 2.5.1.48). Catalysed by cystathionine gamma-synthase: TCELL_0779.
- Nicotinate D-ribonucleotide <=> Nicotinate. Nicotinate D-ribonucleotide + Diphosphate + ADP + Orthophosphate <=> Nicotinate + 5-Phospho-alpha-D-ribose 1-diphosphate + ATP + H2O + H+ (R01724, EC 6.3.4.21). Catalysed by nicotinate phosphoribosyltransferase: TCELL_0716.
- NAD+ <=> NADP+. ATP + NAD+ <=> ADP + NADP+ (R00104, EC 2.7.1.23). Catalysed by NAD+ kinase: TCELL_0568.
- dGDP <=> dGTP. dGTP + Pyruvate <=> dGDP + Phosphoenolpyruvate (R01858, EC 2.7.1.40). Catalysed by pyruvate kinase: TCELL_0262.
- dCDP <=> dCMP. ATP + dCMP <=> ADP + dCDP (R01665, EC 2.7.4.25). Catalysed by CMP/dCMP kinase: TCELL_0351.
- Links Coenzyme M + 5-Methyl-H4SPT and 2-(Methylthio)ethanesulfonate + Tetrahydrosarcinapterin. 5-Methyl-H4SPT + Coenzyme M + 2 Sodium cation(side 1) <=> Tetrahydrosarcinapterin + 2-(Methylthio)ethanesulfonate + 2 Sodium cation(side 2) (R12291, EC 7.2.1.4). Catalysed by tetrahydromethanopterin S-methyltransferase subunit H: TCELL_0694.
- Indole <=> L-Tryptophan. L-Serine + Indole <=> L-Tryptophan + H2O (R00674, EC 4.2.1.20). Catalysed by tryptophan synthase beta chain: TCELL_1249.
- O-Phospho-L-serine <=> L-Cysteine. O-Phospho-L-serine + Hydrogen sulfide <=> L-Cysteine + Orthophosphate (R07274, EC 2.5.1.47, 2.5.1.65). Catalysed by cysteine synthase: TCELL_0652; cysteine synthase / O-phosphoserine sulfhydrylase / cystathionine beta-synthase: TCELL_0171.
- O-Phospho-L-serine <=> L-Serine. ADP + L-Serine <=> AMP + O-Phospho-L-serine (R12342, EC 2.7.1.226). Catalysed by L-serine kinase (ADP): TCELL_0807.
- Biotin <=> Biotinyl-5'-AMP. ATP + Biotin <=> Diphosphate + Biotinyl-5'-AMP (R01074, EC 6.3.4.15). Catalysed by BirA family transcriptional regulator, biotin operon repressor / biotin---[acetyl-CoA-carboxylase] ligase: TCELL_1332.
- Biotinyl-5'-AMP <=> Holo-[carboxylase]. Biotinyl-5'-AMP + Apo-[carboxylase] <=> AMP + Holo-[carboxylase] (R05145, EC 6.3.4.15). Catalysed by BirA family transcriptional regulator, biotin operon repressor / biotin---[acetyl-CoA-carboxylase] ligase: TCELL_1332.
- Starch <=> Dextrin. Starch <=> Dextrin + Maltose (R02112, EC 3.2.1.1, 3.2.1.133). Catalysed by cyclomaltodextrinase / maltogenic alpha-amylase / neopullulanase: TCELL_0558, TCELL_1285; alpha-amylase: TCELL_1098.
- Cyclomaltodextrin <=> Maltodextrin. Cyclomaltodextrin + H2O <=> Maltodextrin (R03122, EC 3.2.1.54). Catalysed by cyclomaltodextrinase / maltogenic alpha-amylase / neopullulanase: TCELL_0558, TCELL_1285.
- Maltodextrin <=> Maltose. Maltodextrin + H2O <=> Maltose (R11262, EC 3.2.1.1, 3.2.1.133). Catalysed by cyclomaltodextrinase / maltogenic alpha-amylase / neopullulanase: TCELL_0558, TCELL_1285; alpha-amylase: TCELL_1098.
- Maltose <=> D-Glucose. Amylose + n D-Glucose <=> n Maltose (R05196, EC 2.4.1.25). Catalysed by 4-alpha-glucanotransferase: TCELL_1097.
- Maltose <=> alpha-Maltose 1-phosphate. ATP + Maltose <=> ADP + alpha-Maltose 1-phosphate (R09945, EC 2.7.1.175). Catalysed by maltokinase: TCELL_1099.
- S-Adenosyl-L-homocysteine <=> S-Inosyl-L-homocysteine. S-Adenosyl-L-homocysteine + H2O <=> S-Inosyl-L-homocysteine + Ammonia (R00193, EC 3.5.4.28). Catalysed by 5-methylthioadenosine/S-adenosylhomocysteine deaminase: TCELL_0639, TCELL_1171, TCELL_1371.
- Reduced FMN <=> Prenylated FMNH2. Dimethylallyl phosphate + Reduced FMN <=> Prenylated FMNH2 + Orthophosphate (R11225, EC 2.5.1.129). Catalysed by flavin prenyltransferase: TCELL_0162.
- Molybdoenzyme molybdenum cofactor <=> Cytidylyl molybdenum cofactor. Molybdoenzyme molybdenum cofactor + CTP <=> Cytidylyl molybdenum cofactor + Diphosphate (R11582, EC 2.7.7.76). Catalysed by molybdenum cofactor cytidylyltransferase: TCELL_0851.
- Propanoate <=> Propanoyl-CoA. ATP + Propanoate + CoA <=> ADP + Orthophosphate + Propanoyl-CoA (R00920, EC 6.2.1.13). Catalysed by acetate---CoA ligase (ADP-forming) subunit alpha: TCELL_0067, TCELL_0712; acetate---CoA ligase (ADP-forming) subunit beta: TCELL_0066.
- myo-Inositol 4-phosphate <=> myo-Inositol. myo-Inositol 4-phosphate + H2O <=> myo-Inositol + Orthophosphate (R01186, EC 3.1.3.25). Catalysed by myo-inositol-1(or 4)-monophosphatase: TCELL_0104.
- D-Glucose 6-phosphate <=> D-Glucose. ATP + D-Glucose <=> ADP + D-Glucose 6-phosphate (R00299, EC 2.7.1.2). Catalysed by glucokinase: TCELL_0855.
- D-Glucose 6-phosphate <=> D-Fructose 6-phosphate (R00771, EC 5.3.1.9). Catalysed by glucose/mannose-6-phosphate isomerase: TCELL_0469.
- D-Glucose 6-phosphate <=> 1D-myo-Inositol 3-phosphate (R07324, EC 5.5.1.4). Catalysed by myo-inositol-1-phosphate synthase: TCELL_0670.
- L-Fuculose 1-phosphate <=> Glycerone phosphate. L-Fuculose 1-phosphate <=> Glycerone phosphate + (S)-Lactaldehyde (R02262, EC 4.1.2.17). Catalysed by L-fuculose-phosphate aldolase: TCELL_0586.
- L-Asparagine <=> L-Aspartate. L-Asparagine + H2O <=> L-Aspartate + Ammonia (R00485, EC 3.5.1.1). Catalysed by L-asparaginase / beta-aspartyl-peptidase: TCELL_0913.
- ITP <=> IDP. ITP + H2O <=> IDP + Orthophosphate (R00719, EC 3.6.1.73). Catalysed by inosine/xanthosine triphosphatase: TCELL_1117.
- ITP <=> IMP. ITP + H2O <=> IMP + Diphosphate (R00720, EC 3.6.1.66). Catalysed by XTP/dITP diphosphohydrolase: TCELL_0555.
- ITP <=> IDP. ATP + IDP <=> ADP + ITP (R00722, EC 2.7.4.6). Catalysed by nucleoside-diphosphate kinase: TCELL_0543.
- Dolichyl phosphate D-mannose <=> GDP-mannose + Dolichyl phosphate. GDP-mannose + Dolichyl phosphate <=> GDP + Dolichyl phosphate D-mannose (R01009, EC 2.4.1.83). Catalysed by dolichol-phosphate mannosyltransferase: TCELL_0879.
- D-Ribose <=> D-Ribose 5-phosphate. ATP + D-Ribose <=> ADP + D-Ribose 5-phosphate (R01051, EC 2.7.1.15). Catalysed by ribokinase: TCELL_0721, TCELL_1003, TCELL_1164.
- ADP-ribose <=> D-Ribose 5-phosphate. ADP-ribose + H2O <=> AMP + D-Ribose 5-phosphate (R01054, EC 3.6.1.13, 3.6.1.-). Catalysed by ADP-ribose diphosphatase: TCELL_0587.
- Pyridoxal <=> Pyridoxine. Pyridoxine + NADP+ <=> Pyridoxal + NADPH + H+ (R01708, EC 1.1.1.65). Catalysed by pyridoxine 4-dehydrogenase: TCELL_1034.
- O-Acetyl-L-homoserine <=> L-Homocysteine. O-Acetyl-L-homoserine + Thiosulfate + Thioredoxin + H+ <=> L-Homocysteine + Sulfite + Thioredoxin disulfide + Acetate (R02026). Catalysed by cystathionine gamma-synthase: TCELL_0779.
- Nicotinamide D-ribonucleotide <=> NAD+. ATP + Nicotinamide D-ribonucleotide <=> Diphosphate + NAD+ (R00137, EC 2.7.7.1). Catalysed by nicotinamide-nucleotide adenylyltransferase: TCELL_0218, TCELL_0767, TCELL_1330.
- Deoxycytidine <=> Deoxyuridine. Deoxycytidine + H2O <=> Deoxyuridine + Ammonia (R02485, EC 3.5.4.5). Catalysed by cytidine deaminase: TCELL_0817.
- Deoxyuridine <=> Uracil. Deoxyuridine + Orthophosphate <=> Uracil + 2-Deoxy-D-ribose 1-phosphate (R02484, EC 2.4.2.3). Catalysed by uridine phosphorylase: TCELL_0720.
- beta-D-Fructose 6-phosphate <=> alpha-D-Glucose 6-phosphate. alpha-D-Glucose 6-phosphate <=> beta-D-Fructose 6-phosphate (R02740, EC 5.3.1.9). Catalysed by glucose/mannose-6-phosphate isomerase: TCELL_0469.
- 2-Deoxy-D-ribose 1-phosphate <=> 2-Deoxy-D-ribose 5-phosphate (R02749, EC 5.4.2.7). Catalysed by phosphopentomutase: TCELL_1240.
- 2-Deoxy-D-ribose 5-phosphate <=> D-Glyceraldehyde 3-phosphate. 2-Deoxy-D-ribose 5-phosphate <=> D-Glyceraldehyde 3-phosphate + Acetaldehyde (R01066, EC 4.1.2.4). Catalysed by deoxyribose-phosphate aldolase: TCELL_0928.
- 2-Deoxy-D-ribose 5-phosphate <=> Deoxyribose. 2-Deoxy-D-ribose 5-phosphate + ADP <=> Deoxyribose + ATP (R02750, EC 2.7.1.15). Catalysed by ribokinase: TCELL_0721, TCELL_1003, TCELL_1164.
- XTP <=> Xanthosine 5'-phosphate. XTP + H2O <=> Xanthosine 5'-phosphate + Diphosphate (R02720, EC 3.6.1.66). Catalysed by XTP/dITP diphosphohydrolase: TCELL_0555.
- O-Acetyl-L-homoserine <=> L-Cystathionine. O-Acetyl-L-homoserine + L-Cysteine <=> L-Cystathionine + Acetate (R03217, EC 2.5.1.48). Catalysed by cystathionine gamma-synthase: TCELL_0779.
- Carbamate <=> Carbamoyl phosphate. ATP + Carbamate <=> ADP + Carbamoyl phosphate (R01395, EC 2.7.2.2). Catalysed by carbamate kinase: TCELL_1369.
- D-Allose 6-phosphate <=> D-Allulose 6-phosphate (R09030, EC 5.3.1.6). Catalysed by ribose 5-phosphate isomerase B: TCELL_0113.
- L-Selenocysteine <=> L-Alanine + Hydrogen selenide. L-Selenocysteine + Reduced acceptor <=> Hydrogen selenide + L-Alanine + Acceptor (R03599, EC 4.4.1.16). Catalysed by cysteine desulfurase / selenocysteine lyase: TCELL_0637.
- Glutaminyl-tRNA <=> L-Glutamyl-tRNA(Gln). Glutaminyl-tRNA + L-Glutamate + Orthophosphate + ADP <=> L-Glutamyl-tRNA(Gln) + L-Glutamine + ATP + H2O (R03905, EC 6.3.5.7). Catalysed by glutamyl-tRNA(Gln) amidotransferase subunit E: TCELL_0051; glutamyl-tRNA(Gln) amidotransferase subunit D: TCELL_0052.
- L-Selenocysteine <=> L-Selenocystathionine. O-Phosphorylhomoserine + L-Selenocysteine <=> L-Selenocystathionine + Orthophosphate (R04944, EC 2.5.1.48). Catalysed by cystathionine gamma-synthase: TCELL_0779.
- Selenohomocysteine <=> L-Selenomethionine. Selenohomocysteine + 5-Methyltetrahydropteroyltri-L-glutamate <=> L-Selenomethionine + Tetrahydropteroyltri-L-glutamate (R09365, EC 2.1.1.14). Catalysed by 5-methyltetrahydropteroyltriglutamate--homocysteine methyltransferase: TCELL_0691.
- L-Selenomethionine <=> Selenomethionyl-tRNA(Met). ATP + L-Selenomethionine + tRNA(Met) <=> AMP + Diphosphate + Selenomethionyl-tRNA(Met) (R04773, EC 6.1.1.10). Catalysed by methionyl-tRNA synthetase: TCELL_0856.
- L-Selenocysteine <=> L-Selenocystathionine. O-Succinyl-L-homoserine + L-Selenocysteine <=> L-Selenocystathionine + Succinate (R04946, EC 2.5.1.48). Catalysed by cystathionine gamma-synthase: TCELL_0779.
- (R)-Lipoate <=> Lipoyl-AMP. ATP + (R)-Lipoate <=> Diphosphate + Lipoyl-AMP (R07770, EC 6.3.1.20). Catalysed by lipoate---protein ligase: TCELL_1336, TCELL_1337.
- (R)-Lipoate <=> Enzyme N6-(lipoyl)lysine. ATP + (R)-Lipoate + [Lipoyl-carrier protein]-L-lysine <=> Protein N6-(lipoyl)lysine + AMP + Diphosphate (R11143, EC 6.3.1.20). Catalysed by lipoate---protein ligase: TCELL_1336, TCELL_1337.
- (R)-Lipoate <=> Lipoylprotein. ATP + (R)-Lipoate + Glycine cleavage system H <=> Lipoylprotein + AMP + Diphosphate (R12433, EC 6.3.1.20). Catalysed by lipoate---protein ligase: TCELL_1336, TCELL_1337.
- Dihydrolipoate <=> Dihydrolipoyl-AMP. ATP + Dihydrolipoate <=> Dihydrolipoyl-AMP + Diphosphate (R12434). Catalysed by lipoate---protein ligase: TCELL_1336, TCELL_1337.

Other genes on the map
- TCELL_1192: plasma-membrane proton-efflux P-type ATPase [K01535; EC 7.1.2.1]
- TCELL_1136: hypothetical protein [K02107]
- TCELL_1130: V-type ATP synthase subunit A [K02117; EC 7.1.2.2, 7.2.2.1]
- TCELL_1129: V-type ATP synthase subunit B [K02118]
- TCELL_1128: V-type ATP synthase subunit D [K02120]
- TCELL_1133: V-type ATP synthase subunit E [K02121]
- TCELL_1135: V-type ATP synthase subunit a [K02123]
- TCELL_1134: V-type ATP synthase subunit c [K02124]

Modules complete in this genome
- C10-C20 isoprenoid biosynthesis, bacteria (M00364)
- C10-C20 isoprenoid biosynthesis, archaea (M00365)
- Methionine degradation (M00035)
- Pyrimidine ribonucleotide biosynthesis, UMP => UDP/UTP,CDP/CTP (M00052)
- Polyamine biosynthesis, arginine => agmatine => putrescine => spermidine (M00133)
- Glycolysis, core module involving three-carbon compounds (M00002)
- Gluconeogenesis, oxaloacetate => fructose-6P (M00003)
- PRPP biosynthesis, ribose-5P => PRPP (M00005)
- Threonine biosynthesis, aspartate => homoserine => threonine (M00018)
- Glycine cleavage system (M00621)
- Pentose phosphate pathway, archaea, fructose-6P => ribose-5P (M00580)
- Pyruvate oxidation, pyruvate => acetyl-CoA (M00307)
- C5 isoprenoid biosynthesis, mevalonate pathway, archaea (M00849)
- dTDP-L-Rha biosynthesis, Glc-1P => dTDP-L-Rha (M00793)
- Molybdenum cofactor biosynthesis, GTP => molybdenum cofactor (M00880)
- Pentose bisphosphate pathway (nucleoside degradation), archaea, nucleoside/NMP => 3-PGA/glycerone phosphate (M00968)
- Thiamine biosynthesis, archaea, AIR (+ NAD+) => TMP/TPP (M00896)
- GDP-Man biosynthesis, Fru-6P => GDP-Man (M01000)

Related pathways
- Glycolysis / Gluconeogenesis; Citrate cycle (TCA cycle); Pentose phosphate pathway; Fructose and mannose metabolism; Galactose metabolism; Fatty acid degradation; Oxidative phosphorylation; Arginine biosynthesis; Purine metabolism; Pyrimidine metabolism; Alanine, aspartate and glutamate metabolism; Glycine, serine and threonine metabolism; Monobactam biosynthesis; Cysteine and methionine metabolism; Valine, leucine and isoleucine degradation; Valine, leucine and isoleucine biosynthesis; Lysine biosynthesis; Lysine degradation; Arginine and proline metabolism; Histidine metabolism; Tyrosine metabolism; Tryptophan metabolism; Phenylalanine, tyrosine and tryptophan biosynthesis; beta-Alanine metabolism; Selenocompound metabolism; Cyanoamino acid metabolism; Glutathione metabolism; Starch and sucrose metabolism; Amino sugar and nucleotide sugar metabolism; Streptomycin biosynthesis; Polyketide sugar unit biosynthesis; Acarbose and validamycin biosynthesis; Inositol phosphate metabolism; Glycerophospholipid metabolism; Pyruvate metabolism; Glyoxylate and dicarboxylate metabolism; Propanoate metabolism; Butanoate metabolism; C5-Branched dibasic acid metabolism; One carbon pool by folate; Methane metabolism; Carbon fixation by Calvin cycle; Other carbon fixation pathways; Thiamine metabolism; Riboflavin metabolism; Vitamin B6 metabolism; Nicotinate and nicotinamide metabolism; Pantothenate and CoA biosynthesis; Biotin metabolism; Lipoic acid metabolism; Folate biosynthesis; Terpenoid backbone biosynthesis; Nitrogen metabolism; Sulfur metabolism
